One subsystem of AGORA 1.03 Bifidobacterium bifidum NCIMB 41171, a genome-scale metabolic model of Bifidobacterium bifidum NCIMB 41171: 28 reactions and 5 genes.

- (R)-3-Hydroxydecanoyl-[acyl-carrier protein] => Water + trans-Dec-2-enoyl-[acyl-carrier protein] in the cytosol. 3-hydroxyacyl-[acyl-carrier-protein] dehydratase (n-C10:0) (EC 2.3.1.-, 2.3.1.85, 2.3.1.86), no gene assigned.
- (R)-3-Hydroxydodecanoyl-[acyl-carrier protein] => Water + trans-Dodec-2-enoyl-[acyl-carrier protein] in the cytosol. 3-hydroxyacyl-[acyl-carrier-protein] dehydratase (n-C12:0) (EC 2.3.1.-, 2.3.1.85, 2.3.1.86), no gene assigned.
- (R)-3-Hydroxytetradecanoyl-[acyl-carrier protein] => Water + trans-Tetradec-2-enoyl-[acyl-carrier protein] in the cytosol. 3-hydroxyacyl-[acyl-carrier-protein] dehydratase (n-C14:0) (EC 2.3.1.-, 2.3.1.85, 2.3.1.86), no gene assigned.
- R-3-hydroxypalmitoyl-[acyl-carrier protein] => Water + trans-Hexadec-2-enoyl-[acyl-carrier protein] in the cytosol. 3-hydroxyacyl-[acyl-carrier-protein] dehydratase (n-C16:0) (EC 2.3.1.-, 2.3.1.85, 2.3.1.86), no gene assigned.
- (R)-3-Hydroxyoctadecanoyl-[acyl-carrier protein] => Water + trans-octadec-2-enoyl-[acyl-carrier protein] in the cytosol. 3-hydroxyacyl-[acyl-carrier-protein] dehydratase (n-C18:0) (EC 2.3.1.-, 4.2.1.-, 4.2.1.61), no gene assigned.
- (3R)-3-Hydroxyacyl-[acyl-carrier protein] => But-2-enoyl-[acyl-carrier protein] + Water in the cytosol. 3-hydroxyacyl-[acyl-carrier-protein] dehydratase (n-C4:0) (EC 4.2.1.58), no gene assigned.
- (R)-3-Hydroxyhexanoyl-[acyl-carrier protein] => Water + trans-Hex-2-enoyl-[acyl-carrier protein] in the cytosol. 3-hydroxyacyl-[acyl-carrier-protein] dehydratase (n-C6:0) (EC 2.3.1.-, 2.3.1.85, 2.3.1.86), no gene assigned.
- (R)-3-Hydroxyoctanoyl-[acyl-carrier protein] => Water + trans-Oct-2-enoyl-[acyl-carrier protein] in the cytosol. 3-hydroxyacyl-[acyl-carrier-protein] dehydratase (n-C8:0) (EC 2.3.1.-, 2.3.1.85, 2.3.1.86), no gene assigned.
- proton + Malonyl-[acyl-carrier protein] + Octanoyl-ACP (n-C8:0ACP) => 3-Oxodecanoyl-[acyl-carrier protein] + acyl carrier protein + carbon dioxide in the cytosol. 3-oxoacyl-[acyl-carrier-protein] synthase (n-C10:0) (EC 2.3.1.86), no gene assigned.
- acyl carrier protein + ATP + octadecanoate (n-C18:0) => AMP + Octadecanoyl-ACP (n-C18:0ACP) + Diphosphate in the cytosol. acyl-[acyl-carrier-protein] synthetase  (n-C18:0) (EC 6.2.1.20), no gene assigned.
- acyl carrier protein + ATP + laurate => AMP + Dodecanoyl-ACP (n-C12:0ACP) + Diphosphate in the cytosol. acyl-[acyl-carrier-protein] synthetase  (n-C12:0) (EC 6.2.1.), no gene assigned.
- Dodecanoyl-ACP (n-C12:0ACP) + proton + Malonyl-[acyl-carrier protein] => 3-Oxotetradecanoyl-[acyl-carrier protein] + acyl carrier protein + carbon dioxide in the cytosol. 3-oxoacyl-[acyl-carrier-protein] synthase (n-C14:0) (EC 2.3.1.86), no gene assigned.
- Decanoyl-ACP (n-C10:0ACP) + proton + Malonyl-[acyl-carrier protein] => 3-Oxododecanoyl-[acyl-carrier protein] + acyl carrier protein + carbon dioxide in the cytosol. 3-oxoacyl-[acyl-carrier-protein] synthase (n-C12:0) (EC 2.3.1.86), no gene assigned.
- proton + Malonyl-[acyl-carrier protein] + Myristoyl-ACP (n-C14:0ACP) => 3-Oxohexadecanoyl-[acyl-carrier protein] + acyl carrier protein + carbon dioxide in the cytosol. 3-oxoacyl-[acyl-carrier-protein] synthase (n-C16:0) (EC 2.3.1.86), no gene assigned.
- proton + Malonyl-[acyl-carrier protein] + Palmitoyl-ACP (n-C16:0ACP) => 3-Oxooctadecanoyl-[acyl-carrier protein] + acyl carrier protein + carbon dioxide in the cytosol. 3-oxoacyl-[acyl-carrier-protein] synthase (n-C18:0) (EC 2.3.1.41), no gene assigned.
- Butyryl-ACP (n-C4:0ACP) + proton + Malonyl-[acyl-carrier protein] => 3-Oxohexanoyl-[acyl-carrier protein] + acyl carrier protein + carbon dioxide in the cytosol. 3-oxoacyl-[acyl-carrier-protein] synthase (n-C6:0) (EC 2.3.1.86), no gene assigned.
- proton + Hexanoyl-ACP (n-C6:0ACP) + Malonyl-[acyl-carrier protein] => 3-Oxooctanoyl-[acyl-carrier protein] + acyl carrier protein + carbon dioxide in the cytosol. 3-oxoacyl-[acyl-carrier-protein] synthase (n-C8:0) (EC 2.3.1.86), no gene assigned.
- ATP + Coenzyme A + tetradecanoate (n-C14:0) <=> AMP + Diphosphate + Tetradecanoyl-CoA (n-C14:0CoA) in the cytosol. fatty-acid--CoA ligase (tetradecanoate), encoded by 398513.5.peg.1036 or 398513.5.peg.269 or 398513.5.peg.497 or 398513.5.peg.502 or 398513.5.peg.968.
- ATP + Coenzyme A + Hexadecanoate (n-C16:0) <=> AMP + Palmitoyl-CoA (n-C16:0CoA) + Diphosphate in the cytosol. fatty-acid--CoA ligase (hexadecanoate) (EC 6.2.1.3), encoded by 398513.5.peg.1036 or 398513.5.peg.269 or 398513.5.peg.497 or 398513.5.peg.502 or 398513.5.peg.968.
- ATP + Coenzyme A + Hexadecenoate (n-C16:1) <=> AMP + Hexadecenoyl-CoA (n-C16:1CoA) + Diphosphate in the cytosol. Fatty-Acid- Coenzyme A Ligase (Hexadecenoate), encoded by 398513.5.peg.1036 or 398513.5.peg.269 or 398513.5.peg.497 or 398513.5.peg.502 or 398513.5.peg.968.
- ATP + Coenzyme A + octadecanoate (n-C18:0) <=> AMP + Diphosphate + Stearoyl-CoA (n-C18:0CoA) in the cytosol. fatty-acid--CoA ligase (octadecanoate) (EC 6.2.1.3), encoded by 398513.5.peg.1036 or 398513.5.peg.269 or 398513.5.peg.497 or 398513.5.peg.502 or 398513.5.peg.968.
- ATP + Coenzyme A + octadecenoate (n-C18:1) <=> AMP + Octadecenoyl-CoA (n-C18:1CoA) + Diphosphate in the cytosol. fatty-acid--CoA ligase (octadecenoate), encoded by 398513.5.peg.1036 or 398513.5.peg.269 or 398513.5.peg.497 or 398513.5.peg.502 or 398513.5.peg.968.
- ATP + Coenzyme A + Fatty acid (Anteiso-C15:0) <=> fa4coa,Anteiso-C15:0 CoA Anteisopentadecanoyl-CoA + AMP + Diphosphate in the cytosol. fatty-acid--CoA ligase (ANTEISO15), encoded by 398513.5.peg.1036 or 398513.5.peg.269 or 398513.5.peg.497 or 398513.5.peg.502 or 398513.5.peg.968.
- ATP + Coenzyme A + Fatty acid (Anteiso-C17:0) <=> fa12coa,Anteiso-C17:0 CoA Anteisoheptadecanoyl-CoA + AMP + Diphosphate in the cytosol. fatty-acid--CoA ligase (ANTEISO17), encoded by 398513.5.peg.1036 or 398513.5.peg.269 or 398513.5.peg.497 or 398513.5.peg.502 or 398513.5.peg.968.
- ATP + Coenzyme A + Fatty acid (Iso-C14:0) <=> AMP + fa1coa,Iso-C14:0 CoA Isotetradecanoyl-CoA + Diphosphate in the cytosol. fatty-acid--CoA ligase (ISO14), encoded by 398513.5.peg.1036 or 398513.5.peg.269 or 398513.5.peg.497 or 398513.5.peg.502 or 398513.5.peg.968.
- ATP + Coenzyme A + Fatty acid (Iso-C15:0) <=> AMP + fa3coa,Iso-C15:0 CoA Isopentadecanoyl-CoA + Diphosphate in the cytosol. fatty-acid--CoA ligase (ISO15), encoded by 398513.5.peg.1036 or 398513.5.peg.269 or 398513.5.peg.497 or 398513.5.peg.502 or 398513.5.peg.968.
- ATP + Coenzyme A + Fatty acid (iso-C16:0) <=> AMP + fa6coa,Iso-C16:0 CoA Isohexadecanoyl-CoA + Diphosphate in the cytosol. fatty-acid--CoA ligase (ISO16), encoded by 398513.5.peg.1036 or 398513.5.peg.269 or 398513.5.peg.497 or 398513.5.peg.502 or 398513.5.peg.968.
- ATP + Coenzyme A + Fatty acid (Iso-C17:0) <=> AMP + fa11coa, Iso-C17:0 CoA Isoheptadecanoyl-CoA + Diphosphate in the cytosol. fatty-acid--CoA ligase (ISO17), encoded by 398513.5.peg.1036 or 398513.5.peg.269 or 398513.5.peg.497 or 398513.5.peg.502 or 398513.5.peg.968.

Genes: 398513.5.peg.1036, 398513.5.peg.269, 398513.5.peg.497, 398513.5.peg.502, 398513.5.peg.968

Subsystem: Fatty acid synthesis